Pathway: Propanoate metabolism - Corynebacterium pseudotuberculosis 48252
KEGG pathway cpse00640
Organism: Corynebacterium pseudotuberculosis 48252 (Prokaryotes > Bacteria > Actinomycetota > Corynebacterium)
Derived from the reference map by orthology, which does not show that the pathway is active here.
Class: Metabolism > Carbohydrate metabolism

Propanoyl-CoA metabolism, propanoyl-CoA => succinyl-CoA (module M00741, complete in this genome):
1) Propanoyl-CoA => (S)-Methylmalonyl-CoA. ATP + Propanoyl-CoA + HCO3- <=> ADP + Orthophosphate + (S)-Methylmalonyl-CoA (R01859, EC 6.4.1.3). Catalysed by acetyl-CoA/propionyl-CoA/long-chain acyl-CoA carboxylase, biotin carboxylase, biotin carboxyl carrier protein: CPTA_01023; propionyl-CoA/long-chain acyl-CoA carboxylase carboxyl transferase subunit: CPTA_01035, CPTA_01036; acyl-CoA carboxylase epsilon subunit: CPTA_01033.
2) (S)-Methylmalonyl-CoA <=> (R)-Methylmalonyl-CoA. (R)-Methylmalonyl-CoA <=> (S)-Methylmalonyl-CoA (R02765, EC 5.1.99.1). Catalysed by methylmalonyl-CoA/ethylmalonyl-CoA epimerase: CPTA_01410.
3) (R)-Methylmalonyl-CoA <=> Succinyl-CoA (R00833, EC 5.4.99.2). Catalysed by methylmalonyl-CoA mutase: CPTA_01639, CPTA_01640.

Further reactions:
* (Z)-But-2-ene-1,2,3-tricarboxylate <=> (2S,3R)-3-Hydroxybutane-1,2,3-tricarboxylate. (2S,3R)-3-Hydroxybutane-1,2,3-tricarboxylate <=> (Z)-But-2-ene-1,2,3-tricarboxylate + H2O (R04425, EC 4.2.1.99). Catalysed by aconitate hydratase A / 2-methylisocitrate dehydratase: CPTA_01650.
* Propanoyl phosphate <=> Propanoyl-CoA. Propanoyl-CoA + Orthophosphate <=> Propanoyl phosphate + CoA (R00921, EC 2.3.1.8). Catalysed by phosphate acetyltransferase: CPTA_00215.
* 2-Oxobutanoate <=> Propanoyl-CoA. 2-Oxobutanoate + CoA <=> Propanoyl-CoA + Formate (R06987, EC 2.3.1.54). Catalysed by formate C-acetyltransferase: CPTA_00783.
* Enzyme N6-(dihydrolipoyl)lysine => Enzyme N6-(lipoyl)lysine. Enzyme N6-(dihydrolipoyl)lysine + NAD+ <=> Enzyme N6-(lipoyl)lysine + NADH + H+ (R07618, EC 1.8.1.4). Catalysed by dihydrolipoyl dehydrogenase: CPTA_00771.
* Propanoate <=> Propanoyl phosphate. ATP + Propanoate <=> ADP + Propanoyl phosphate (R01353, EC 2.7.2.1). Catalysed by acetate kinase: CPTA_00214.
* Propenoyl-CoA => Propanoyl-CoA. Propanoyl-CoA + NADP+ <=> Propenoyl-CoA + NADPH + H+ (R00919, EC 1.3.1.-). Catalysed by acrylyl-CoA reductase (NADPH): CPTA_00003.
* Acetyl-CoA => Malonyl-CoA. ATP + Acetyl-CoA + HCO3- <=> ADP + Orthophosphate + Malonyl-CoA (R00742, EC 6.4.1.2). Catalysed by acetyl-CoA/propionyl-CoA/long-chain acyl-CoA carboxylase, biotin carboxylase, biotin carboxyl carrier protein: CPTA_01023.
* Malonyl-CoA <=> Acetyl-CoA. Malonyl-CoA + Pyruvate <=> Acetyl-CoA + Oxaloacetate (R00353, EC 2.1.3.1). Catalysed by methylmalonyl-CoA carboxyltransferase 5S subunit: CPTA_01118; methylmalonyl-CoA carboxyltransferase 12S subunit: CPTA_01119, CPTA_01120; methylmalonyl-CoA carboxyltransferase 1.3S subunit: CPTA_01121.
* (S)-Methylmalonyl-CoA <=> Propanoyl-CoA. (S)-Methylmalonyl-CoA + Pyruvate <=> Propanoyl-CoA + Oxaloacetate (R00930, EC 2.1.3.1). Catalysed by methylmalonyl-CoA carboxyltransferase 5S subunit: CPTA_01118.
* 2-Hydroxybutanoic acid <=> 2-Oxobutanoate. 2-Hydroxybutanoic acid + NAD+ <=> 2-Oxobutanoate + NADH + H+ (R01000, EC 1.1.1.27). Catalysed by L-lactate dehydrogenase: CPTA_00393, CPTA_00833.

Modules complete in this genome:
* Propanoyl-CoA metabolism, propanoyl-CoA => succinyl-CoA (M00741)
